One subsystem of Path2Models BMID000000142432, a genome-scale metabolic model of Mycobacterium intracellulare (strain ATCC 13950 / DSM 43223 / JCM 6384 / NCTC 13025 / 3600): 1 reaction and 3 genes.
The model assigns no subsystems; reactions are grouped by the KEGG pathway of their KEGG reaction, so a group may be only a fragment of its pathway. Arrows are two-way because the pipeline did not curate directions.

reaction | equation | compartment | EC | gene rule | PMID
Acetyl-CoA:carbon-dioxide ligase (ADP-forming) | H(+) + malonyl-CoA(5-) + ADP + phosphate <=> acetyl-CoA(4-) + ATP + bicarbonate | intracellular | 6.4.1.2 | OCU_RS29440 or OCU_RS33605 or OCU_RS44960 | -

Genes: OCU_RS29440, OCU_RS33605, OCU_RS44960

Subsystem: Aflatoxin biosynthesis